AGORA 1.03 Bacteroides eggerthii DSM 20697: Heme synthesis
Organism: Bacteroides eggerthii DSM 20697
6 reactions and 1 gene.

- Fe2+ + Protoporphyrin -> 2 H+ + Protoheme in the cytosol. Ferrochelatase, Cytosol, no gene assigned.
- L-Glutamate 1-semialdehyde <-> 5-Amino-4-oxopentanoate in the cytosol. glutamate-1-semialdehyde aminotransferase (EC 5.4.3.8), encoded by 483216.6.peg.1189.
- 2 5-Amino-4-oxopentanoate -> 2 H2O + H+ + Porphobilinogen in the cytosol. Porphobilinogen Synthase (EC 4.2.1.24), no gene assigned.
- H2O + 4 Porphobilinogen -> Hydroxymethylbilane + 4 Ammonium in the cytosol. Hydroxymethylbilane Synthase (EC 2.5.1.61, 4.3.1.8), no gene assigned.
- Hydroxymethylbilane -> H2O + Uroporphyrinogen III in the cytosol. Uroporphyrinogen-Iii Synthase (EC 4.2.1.75), no gene assigned.
- 4 H+ + Uroporphyrinogen III -> 4 CO2 + Coproporphyrinogen III in the cytosol. Uroporphyrinogen Decarboxylase (Uroporphyrinogen Iii) (EC 4.1.1.37), no gene assigned.